AGORA2 Streptococcus agalactiae FSL S3 128: Starch and sucrose metabolism
Organism: Streptococcus agalactiae FSL S3 128
19 reactions and 12 genes.

1. beta-fructofuranosidase (FFSD), EC 3.2.1.26
   H2O + Sucrose 6-phosphate => D-Fructose + D-Glucose 6-phosphate  (cytosol)

2. glycogen synthase (ADPGlc) (GLCS1), EC 2.4.1.21
   ADP alpha-D-glucoside(2-) => ADP + Glycogen + H+  (cytosol)
   Genes: SAG0033_RS0107865

3. glycogen phosphorylase (GLCP)
   Glycogen + phosphate => D-Glucose 1-phosphate  (cytosol)
   Genes: SAG0033_RS0100310 or glgP [WP_000197731.1]

4. 3 phospho D glyceroyl phosphate alpha D glucose 1 phosphate 6 phosphotransferase (G16BPSi)
   3-Phospho-D-glyceroyl phosphate + D-Glucose 1-phosphate => 3-Phospho-D-glycerate + Alpha-D-Glucose 1,6-bisphosphate  (cytosol)
   Genes: SAG0033_RS0106360

5. D Glucose 1 phosphate D glucose 1 phosphate 6 phosphotransferase irreversible (G1PPTi)
   2 D-Glucose 1-phosphate + H+ => Alpha-D-Glucose 1,6-bisphosphate + D-glucose  (cytosol)
   Genes: WP_001062637.1

6. Sucrose:sucrose 1F-beta-D-fructosyltransferase (S1FBFRCTSLT)
   2 Sucrose <=> 1F-beta-D-Fructosylsucrose + D-glucose  (cytosol)
   Genes: SAG0033_RS0109215 or WP_000276180.1

7. Maltodextrin phosphorylase (maltopentaose) (MLTP1), EC 2.4.1.1
   maltopentaose + phosphate <=> D-Glucose 1-phosphate + Maltotetraose  (cytosol)
   Genes: glgP [WP_000197731.1] or SAG0033_RS0100310

8. Maltodextrin phosphorylase (maltohexaose) (MLTP2), EC 2.4.1.1
   Maltohexaose + phosphate <=> D-Glucose 1-phosphate + maltopentaose  (cytosol)
   Genes: glgP [WP_000197731.1] or SAG0033_RS0100310

9. Maltodextrin phosphorylase (maltoheptaose) (MLTP3), EC 2.4.1.1
   maltoheptaose + phosphate <=> D-Glucose 1-phosphate + Maltohexaose  (cytosol)
   Genes: SAG0033_RS0100310 or glgP [WP_000197731.1]

10. Amylomaltase (maltohexaose) (AMALT4), EC 2.4.1.25
   Maltose + Maltohexaose => D-glucose + maltoheptaose  (cytosol)
   Genes: SAG0033_RS0100305

11. Amylomaltase (maltopentaose) (AMALT3), EC 2.4.1.25
   Maltose + maltopentaose => D-glucose + Maltohexaose  (cytosol)
   Genes: SAG0033_RS0100305

12. Amylomaltase (maltotetraose) (AMALT2), EC 2.4.1.25
   Maltose + Maltotetraose => D-glucose + maltopentaose  (cytosol)
   Genes: SAG0033_RS0100305

13. maltose-6-phosphate hydrolase (MALT6PH), EC 3.2.1.122
   H2O + Maltose 6-phosphate => D-Glucose 6-phosphate + D-glucose  (cytosol)

14. Maltodextrin Glucosidase (Maltotriose) (MLTG1), EC 3.2.1.20
   H2O + maltotriose => D-glucose + Maltose  (cytosol)

15. Amylomaltase (maltotriose) (AMALT1), EC 2.4.1.25
   Maltose + maltotriose => D-glucose + Maltotetraose  (cytosol)
   Genes: SAG0033_RS0100305

16. maltose O-acetyltransferase (MALTATr), EC 2.3.1.79
   Acetyl-CoA + Maltose <=> Acetyl-maltose + CoA  (cytosol)
   Genes: SAG0033_RS0100555

17. pullulane hydrolysis by alpha-1,6 pullulanase and alpha-amylase (PULLe), EC 3.2.1.41
   399 H2O + pullulan (n=1200 repeat units, alpha-1,4 and alph-1,6 bounds) => 400 maltotriose  (extracellular space)

18. trehalose-6-phosphate hydrolase (TRE6PH), EC 3.2.1.93
   H2O + alpha,alpha-Trehalose 6-phosphate => D-Glucose 6-phosphate + D-glucose  (cytosol)
   Genes: SAG0033_RS0108235

19. Alpha, Alpha-Trehalase (TREH), EC 3.2.1.28
   H2O + Trehalose => 2 D-glucose  (cytosol)
   Genes: SAG0033_RS0101345 or WP_000966718.1

Genes: SAG0033_RS0100305, SAG0033_RS0106360, WP_001062637.1, SAG0033_RS0100310, glgP, SAG0033_RS0107865, SAG0033_RS0100555, SAG0033_RS0109215, WP_000276180.1, SAG0033_RS0108235, SAG0033_RS0101345, WP_000966718.1